One subsystem of Anaerotignum_propionicum_DSM_1682_strain_X2_SEED_model (Waschina/gapseqEval), a genome-scale metabolic model of Anaerotignum propionicum DSM 1682: 25 reactions and 35 genes.
The model file names no subsystems; reactions are grouped by the subsystem or pathway that their identifiers have in BiGG, VMH, KEGG or MetaCyc, so a group may be only a fragment of its pathway.

1. ATP:L-aspartate 4-phosphotransferase, EC 2.7.2.4
   ATP + L-Aspartate <=> ADP + 4-Phospho-L-aspartate  (cytosol_0)
   Genes: fig|991789.25.peg.2197 or fig|991789.25.peg.503

2. L-Aspartate-4-semialdehyde:NADP+ oxidoreductase (phosphorylating), EC 1.2.1.11
   NADPH + H+ + 4-Phospho-L-aspartate => NADP + Phosphate + L-Aspartate4-semialdehyde  (cytosol_0)
   Genes: fig|991789.25.peg.776 or fig|991789.25.peg.776

3. L-Homoserine:NAD+ oxidoreductase, EC 1.1.1.3
   NAD + L-Homoserine <=> NADH + H+ + L-Aspartate4-semialdehyde  (cytosol_0)
   Genes: fig|991789.25.peg.1125 or fig|991789.25.peg.1125

4. L-Homoserine:NADP+ oxidoreductase, EC 1.1.1.3
   NADP + L-Homoserine <=> NADPH + H+ + L-Aspartate4-semialdehyde  (cytosol_0)
   Genes: fig|991789.25.peg.1125 or fig|991789.25.peg.1125

5. ATP:(R)-glycerate 3-phosphotransferase, EC 2.7.1.31
   ATP + Glycerate <=> ADP + H+ + 3-Phosphoglycerate  (cytosol_0)
   Genes: fig|991789.25.peg.1381

6. 3-Phospho-D-glycerate:NAD+ 2-oxidoreductase, EC 1.1.1.95
   NAD + 3-Phosphoglycerate <=> NADH + H+ + 3-Phosphonooxypyruvate  (cytosol_0)
   Genes: fig|991789.25.peg.3131

7. 3-Phosphoserine:2-oxoglutarate aminotransferase, EC 2.6.1.52
   2-Oxoglutarate + phosphoserine <=> L-Glutamate + 3-Phosphonooxypyruvate  (cytosol_0)
   Genes: fig|991789.25.peg.3130

8. Sarcosine:oxygen oxidoreductase (demethylating), EC 1.5.3.1
   H2O + O2 + Sarcosine => H2O2 + Glycine + Formaldehyde  (cytosol_0)
   Genes: fig|991789.25.peg.1766 and unknown gene

9. 5,10-Methylenetetrahydrofolate:glycine hydroxymethyltransferase, EC 2.1.2.1
   H2O + Glycine + 5-10-Methylenetetrahydrofolate <=> L-Serine + Tetrahydrofolate  (cytosol_0)
   Genes: fig|991789.25.peg.1301

10. L-serine ammonia-lyase, EC 4.2.1.13, 4.3.1.17, 4.3.1.19
   L-Serine => NH3 + Pyruvate  (cytosol_0)
   Genes: fig|991789.25.peg.2226 and fig|991789.25.peg.2225

11. L serine hydro lyase adding hydrogen sulfide L cysteine forming, EC 4.2.1.22
   L-Serine + H+ + H2S <=> H2O + L-Cysteine  (cytosol_0)
   Genes: fig|991789.25.peg.1106

12. L serine hydro lyase adding 1 C indol 3 ylglycerol 3 phosphate L tryptophan and glyceraldehyde 3 phosphate forming, EC 4.2.1.20
   L-Serine + Indoleglycerol phosphate => H2O + L-Tryptophan + Glyceraldehyde3-phosphate  (cytosol_0)
   Genes: fig|991789.25.peg.2749 and fig|991789.25.peg.2748

13. S aminomethyldihydrolipoylprotein 6S tetrahydrofolate aminomethyltransferase ammonia forming, EC 2.1.2.10
   Tetrahydrofolate + S-Aminomethyldihydrolipoylprotein => NH3 + 5-10-Methylenetetrahydrofolate + Dihydrolipolprotein  (cytosol_0)
   Genes: (fig|991789.25.peg.1258 and fig|991789.25.peg.1259) or fig|991789.25.peg.2538

14. dihydrolipoylprotein:NAD+ oxidoreductase, EC 1.8.1.4
   NAD + Dihydrolipolprotein <=> NADH + H+ + Lipoylprotein  (cytosol_0)
   Genes: (fig|991789.25.peg.1137 or fig|991789.25.peg.1263) or (fig|991789.25.peg.1259 and unknown gene) or ((fig|991789.25.peg.1260 or fig|991789.25.peg.1261) and fig|991789.25.peg.1259 and fig|991789.25.peg.1262)

15. glycine lipoylprotein oxidoreductase decarboxylating and acceptor aminomethylating, EC 1.4.4.2
   Glycine + H+ + Lipoylprotein => CO2 + S-Aminomethyldihydrolipoylprotein  (cytosol_0)
   Genes: fig|991789.25.peg.1262 or (fig|991789.25.peg.1260 or fig|991789.25.peg.1261)

16. L-Arginine:glycine amidinotransferase, EC 2.1.4.1
   Glycine + L-Arginine <=> Ornithine + Glycocyamine  (cytosol_0)
   Genes: fig|991789.25.peg.574

17. L threonine acetaldehyde lyase glycine forming, EC 4.1.2.5
   L-Threonine <=> Glycine + Acetaldehyde  (cytosol_0)
   Genes: fig|991789.25.peg.3010

18. ATP:L-homoserine O-phosphotransferase, EC 2.7.1.39
   ATP + L-Homoserine <=> ADP + H+ + O-Phospho-L-homoserine  (cytosol_0)
   Genes: fig|991789.25.peg.502

19. O phospho L homoserine phosphate lyase adding waterL threonine forming, EC 4.2.3.1, 4.2.99.2
   H2O + O-Phospho-L-homoserine => Phosphate + L-Threonine  (cytosol_0)
   Genes: fig|991789.25.peg.571

20. L threonine ammonia lyase 2 oxobutanoate forming, EC 4.3.1.19
   L-Threonine => NH3 + 2-Oxobutyrate  (cytosol_0)
   Genes: fig|991789.25.peg.425

21. L-Threonine:NAD+ oxidoreductase, EC 1.1.1.103
   NAD + L-Threonine <=> NADH + H+ + L-2-Amino-acetoacetate  (cytosol_0)
   Genes: fig|991789.25.peg.2205 or fig|991789.25.peg.2205

22. rxn12191, EC 1.1.1.-, 1.1.1.1
   NADP + Choline <=> NADPH + H+ + Betaine aldehyde  (cytosol_0)
   Genes: fig|991789.25.peg.243 or fig|991789.25.peg.1058 or fig|991789.25.peg.1761 or fig|991789.25.peg.2259 or fig|991789.25.peg.1156

23. choline dehydrogenase, EC 1.1.1.1
   NAD + Choline <=> NADH + H+ + Betaine aldehyde  (cytosol_0)
   Genes: fig|991789.25.peg.1761 or fig|991789.25.peg.1156 or fig|991789.25.peg.2259 or fig|991789.25.peg.1058 or fig|991789.25.peg.243

24. L cystathionine cysteine lyase deaminating 2 oxobutanoate forming, EC 4.4.1.1
   H2O + Cystathionine => NH3 + L-Cysteine + 2-Oxobutyrate  (cytosol_0)
   Genes: fig|991789.25.peg.1105

25. D-serine ammonia-lyase, EC 4.3.1.18
   D-Serine => NH3 + Pyruvate  (cytosol_0)
   Genes: fig|991789.25.peg.2384

Subsystem: Glycine, serine and threonine metabolism